Path2Models BMID000000141485: Selenocompound metabolism
Organism: Rickettsia typhi str. B9991CWPP
3 reactions and 3 genes.
The model assigns no subsystems; reactions are grouped by the KEGG pathway of their KEGG reaction, so a group may be only a fragment of its pathway. Arrows are two-way because the pipeline did not curate directions.

1. Hydrogen selenide:NADP+ oxidoreductase, EC 1.8.1.2, 1.8.1.9
   2 H(+) + 3 H2O + 3 NADP(+) + hydrogen selenide ⇌ 5 H(+) + selenous acid + 3 NADPH  (intracellular)
   Genes: RTB9991CWPP_02135 or RTB9991CWPP_02440

2. Selenomethionine:tRNAMet ligase (AMP-forming), EC 6.1.1.10
   diphosphate(3-) + AMP + Sem-tRNA(Met) ⇌ L-selenomethionine + ATP + tRNA(Met)  (intracellular)
   Genes: RTB9991CWPP_03255

3. methaneselenol:NADP+ oxidoreductase, EC 1.8.1.9
   2 H2O + 2 NADP(+) + methylselenol ⇌ 2 H(+) + Methylselenic acid + 2 NADPH  (intracellular)
   Genes: RTB9991CWPP_02135 or RTB9991CWPP_02440